A KEGG organism pathway
Organism: Parasynechococcus marenigrum (Prokaryotes > Bacteria > Cyanobacteriota > Parasynechococcus) (part 2 of 3)
Genes are placed on KEGG's reference pathway by orthology. The organism may not use every step.

Further reactions
  cis-Aconitate <=> Isocitrate. Isocitrate <=> cis-Aconitate + H2O (R01900, EC 4.2.1.3). Catalysed by aconitate hydratase 2 / 2-methylisocitrate dehydratase: acnB.
  delta-Carotene <=> alpha-Carotene (R06962, EC 5.5.1.19). Catalysed by lycopene beta-cyclase: crtL.
  beta-Carotene <=> Echinenone. beta-Carotene + 2 Reduced acceptor + 2 Oxygen <=> Echinenone + 2 Acceptor + 3 H2O (R05345, EC 1.14.99.63). Catalysed by beta-carotene/zeaxanthin 4-ketolase: SYNW1368.
  Echinenone <=> Canthaxanthin. Echinenone + 2 Reduced acceptor + 2 Oxygen <=> Canthaxanthin + 2 Acceptor + 3 H2O (R07563, EC 1.14.99.63). Catalysed by beta-carotene/zeaxanthin 4-ketolase: SYNW1368.
  L-Arogenate <=> L-Tyrosine. L-Arogenate + NADP+ <=> L-Tyrosine + CO2 + NADPH + H+ (R00733, EC 1.3.1.78). Catalysed by arogenate dehydrogenase (NADP+): SYNW2058.
  L-Arogenate <=> L-Phenylalanine. L-Arogenate <=> L-Phenylalanine + H2O + CO2 (R00691, EC 4.2.1.51). Catalysed by prephenate dehydratase: pheA.
  2-Methyl-6-solanyl-1,4-benzoquinol <=> Plastoquinol-9. S-Adenosyl-L-methionine + 2-Methyl-6-solanyl-1,4-benzoquinol <=> S-Adenosyl-L-homocysteine + Plastoquinol-9 (R10709, EC 2.1.1.295). Catalysed by MPBQ/MSBQ methyltransferase: SYNW2141.
  L-Histidine => Hercynine. L-Histidine + 3 S-Adenosyl-L-methionine + H+ <=> Hercynine + 3 S-Adenosyl-L-homocysteine (R01169, EC 2.1.1.44). Catalysed by L-histidine Nalpha-methyltransferase: SYNW0131.
  trans,trans-Farnesyl diphosphate <=> di-trans,poly-cis-Undecaprenyl diphosphate. trans,trans-Farnesyl diphosphate + 8 Isopentenyl diphosphate <=> di-trans,poly-cis-Undecaprenyl diphosphate + 8 Diphosphate (R06447, EC 2.5.1.31). Catalysed by undecaprenyl diphosphate synthase: uppS (SYNW0934).
  Acyl-carrier protein + Malonyl-CoA <=> Malonyl-[acyl-carrier protein]. Malonyl-CoA + Acyl-carrier protein <=> CoA + Malonyl-[acyl-carrier protein] (R01626, EC 2.3.1.39). Catalysed by [acyl-carrier-protein] S-malonyltransferase: fabD (SYNW2249).
  Acetyl-CoA <=> Malonyl-CoA. ATP + Acetyl-CoA + HCO3- <=> ADP + Orthophosphate + Malonyl-CoA (R00742, EC 6.4.1.2). Catalysed by acetyl-CoA carboxylase, biotin carboxylase subunit: accC (SYNW0336); acetyl-CoA carboxylase carboxyl transferase subunit alpha: accA (SYNW1736); acetyl-CoA carboxylase carboxyl transferase subunit beta: accD (SYNW0788); acetyl-CoA carboxylase biotin carboxyl carrier protein: accB (SYNW0034).
  Acetaldehyde <=> Acetate. Acetaldehyde + NAD+ + H2O <=> Acetate + NADH + H+ (R00710, EC 1.2.1.3). Catalysed by aldehyde dehydrogenase (NAD+): SYNW1956.
  Acetate <=> Acetyl-CoA. ATP + Acetate + CoA <=> AMP + Diphosphate + Acetyl-CoA (R00235, EC 6.2.1.1). Catalysed by acetyl-CoA synthetase: acs (SYNW1013).
  cis-beta-D-Glucosyl-2-hydroxycinnamate <=> cis-2-Hydroxycinnamate. cis-beta-D-Glucosyl-2-hydroxycinnamate + H2O <=> cis-2-Hydroxycinnamate + D-Glucose (R04998, EC 3.2.1.21). Catalysed by beta-glucosidase: SYNW2208.
  Malonyl-CoA <=> Dodecanoyl-[acyl-carrier protein]. Malonyl-CoA + Acetyl-CoA <=> Dodecanoyl-[acyl-carrier protein] (R11671). Catalysed by 3-oxoacyl-[acyl-carrier protein] reductase: fabG (SYNW1852); enoyl-[acyl-carrier protein] reductase I: fabI (SYNW0225); [acyl-carrier-protein] S-malonyltransferase: fabD.
  L-Aspartate <=> Oxaloacetate. L-Aspartate + 2-Oxoglutarate <=> Oxaloacetate + L-Glutamate (R00355, EC 2.6.1.1). Catalysed by aspartate aminotransferase: aspC.
  Pyruvate <=> Phosphoenolpyruvate. ATP + Pyruvate <=> ADP + Phosphoenolpyruvate (R00200, EC 2.7.1.40). Catalysed by pyruvate kinase: pykF (SYNW1298).
  Pyruvate <=> Acetyl-CoA. Pyruvate + CoA + NAD+ <=> Acetyl-CoA + CO2 + NADH + H+ (R00209, EC 1.2.1.104). Catalysed by pyruvate dehydrogenase E1 component subunit alpha: pdhA (SYNW1620); pyruvate dehydrogenase E1 component subunit beta: pdhB (SYNW1055); dihydrolipoyl dehydrogenase: lpdA; pyruvate dehydrogenase E2 component (dihydrolipoyllysine-residue acetyltransferase): SYNW0671.
  4-Coumarate <=> 4-Hydroxystyrene. 4-Coumarate <=> 4-Hydroxystyrene + CO2 (R02952, EC 4.1.1.102). Catalysed by flavin prenyltransferase: ubiX.
  L-Tyrosine <=> 3-(4-Hydroxyphenyl)pyruvate. L-Tyrosine + 2-Oxoglutarate <=> 3-(4-Hydroxyphenyl)pyruvate + L-Glutamate (R00734, EC 2.6.1.1, 2.6.1.9). Catalysed by aspartate aminotransferase: aspC; histidinol-phosphate aminotransferase: hisC.
  Geranylgeranyl diphosphate <=> Phytyl diphosphate. Geranylgeranyl diphosphate + 3 H+ + 3 NADPH <=> Phytyl diphosphate + 3 NADP+ (R02063, EC 1.3.1.83). Catalysed by geranylgeranyl diphosphate/geranylgeranyl-bacteriochlorophyllide a reductase: chlP (SYNW1097).
  Geranylgeranyl diphosphate <=> all-trans-Nonaprenyl diphosphate. Geranylgeranyl diphosphate + 5 Isopentenyl diphosphate <=> all-trans-Nonaprenyl diphosphate + 5 Diphosphate (R09251, EC 2.5.1.85). Catalysed by all-trans-nonaprenyl-diphosphate synthase: sds (SYNW1011).
  all-trans-Neurosporene <=> beta-Zeacarotene (R04801, EC 5.5.1.19). Catalysed by lycopene beta-cyclase: crtL.
  Dimethylallyl diphosphate <=> tRNA containing 6-isopentenyladenosine. Dimethylallyl diphosphate + tRNA adenine <=> Diphosphate + tRNA containing 6-isopentenyladenosine (R01122, EC 2.5.1.75). Catalysed by tRNA dimethylallyltransferase: miaA (SYNW0094).
  Dimethylallyl diphosphate <=> 1-Hydroxy-2-methyl-2-butenyl 4-diphosphate. Dimethylallyl diphosphate + 2 Oxidized ferredoxin + H2O <=> 1-Hydroxy-2-methyl-2-butenyl 4-diphosphate + 2 Reduced ferredoxin + 2 H+ (R08210, EC 1.17.7.4). Catalysed by 4-hydroxy-3-methylbut-2-en-1-yl diphosphate reductase: lytB.
  L-Valine <=> 3-Methyl-2-oxobutanoic acid. L-Valine + H2O + NAD+ <=> 3-Methyl-2-oxobutanoic acid + Ammonia + NADH + H+ (R01434, EC 1.4.1.9). Catalysed by leucine dehydrogenase: SYNW0232.
  L-Isoleucine <=> (S)-3-Methyl-2-oxopentanoic acid. L-Isoleucine + NAD+ + H2O <=> (S)-3-Methyl-2-oxopentanoic acid + Ammonia + NADH + H+ (R02196, EC 1.4.1.9). Catalysed by leucine dehydrogenase: SYNW0232.
  2-Oxoglutarate <=> Succinyl-CoA. 2-Oxoglutarate + CoA + NAD+ <=> Succinyl-CoA + CO2 + NADH + H+ (R08549, EC 1.2.1.105). Catalysed by dihydrolipoyl dehydrogenase: lpdA.
  L-Glutamate <=> L-Glutamyl 5-phosphate. ATP + L-Glutamate <=> ADP + L-Glutamyl 5-phosphate (R00239, EC 2.7.2.11). Catalysed by glutamate 5-kinase: proB (SYNW0782).
  L-Glutamate <=> N-Acetyl-L-glutamate. Acetyl-CoA + L-Glutamate <=> CoA + N-Acetyl-L-glutamate (R00259, EC 2.3.1.1). Catalysed by glutamate N-acetyltransferase / amino-acid N-acetyltransferase: argJ (SYNW2353).
  N-Acetyl-L-glutamate <=> N-Acetyl-L-glutamate 5-phosphate. ATP + N-Acetyl-L-glutamate <=> ADP + N-Acetyl-L-glutamate 5-phosphate (R02649, EC 2.7.2.8). Catalysed by acetylglutamate kinase: argB (SYNW1780).
  Links L-2,4-Diaminobutanoate and 1,3-Diaminopropane. L-2,4-Diaminobutanoate <=> 1,3-Diaminopropane + CO2 (R07650, EC 4.1.1.86). Catalysed by L-2,4-diaminobutyrate decarboxylase: SYNW1077.
  Uroporphyrinogen I <=> Coproporphyrinogen I. Uroporphyrinogen I <=> Coproporphyrinogen I + 4 CO2 (R04972, EC 4.1.1.37). Catalysed by uroporphyrinogen decarboxylase: hemE.
  Protoporphyrin <=> Magnesium protoporphyrin. ATP + Protoporphyrin + Magnesium cation + H2O <=> ADP + Orthophosphate + Magnesium protoporphyrin + 2 H+ (R03877, EC 6.6.1.1). Catalysed by magnesium chelatase subunit H: chlH (SYNW0820); magnesium chelatase subunit D: chlD (SYNW0213); magnesium chelatase subunit I: chlI (SYNW0716).
  Magnesium protoporphyrin <=> Magnesium protoporphyrin monomethyl ester. S-Adenosyl-L-methionine + Magnesium protoporphyrin <=> S-Adenosyl-L-homocysteine + Magnesium protoporphyrin monomethyl ester (R04237, EC 2.1.1.11). Catalysed by magnesium-protoporphyrin O-methyltransferase: SYNW2287.
  Magnesium protoporphyrin monomethyl ester <=> 13(1)-Hydroxy-magnesium-protoporphyrin IX 13-monomethyl ester. Magnesium protoporphyrin monomethyl ester + NADPH + H+ + Oxygen <=> 13(1)-Hydroxy-magnesium-protoporphyrin IX 13-monomethyl ester + NADP+ + H2O (R06265, EC 1.14.13.81). Catalysed by magnesium-protoporphyrin IX monomethyl ester (oxidative) cyclase: PNIL34 (SYNW1198).
  13(1)-Hydroxy-magnesium-protoporphyrin IX 13-monomethyl ester <=> 13(1)-Oxo-magnesium-protoporphyrin IX 13-monomethyl ester. 13(1)-Hydroxy-magnesium-protoporphyrin IX 13-monomethyl ester + NADPH + H+ + Oxygen <=> 13(1)-Oxo-magnesium-protoporphyrin IX 13-monomethyl ester + NADP+ + 2 H2O (R06266, EC 1.14.13.81). Catalysed by magnesium-protoporphyrin IX monomethyl ester (oxidative) cyclase: PNIL34.
  13(1)-Oxo-magnesium-protoporphyrin IX 13-monomethyl ester <=> Divinylprotochlorophyllide. 13(1)-Oxo-magnesium-protoporphyrin IX 13-monomethyl ester + NADPH + H+ + Oxygen <=> Divinylprotochlorophyllide + NADP+ + 2 H2O (R06267, EC 1.14.13.81). Catalysed by magnesium-protoporphyrin IX monomethyl ester (oxidative) cyclase: PNIL34.
  Biliverdin <=> (3Z)-Phycocyanobilin. Biliverdin + 4 Reduced ferredoxin <=> (3Z)-Phycocyanobilin + 4 Oxidized ferredoxin (R05817, EC 1.3.7.5). Catalysed by phycocyanobilin:ferredoxin oxidoreductase: PcyA (SYNW1084).
  Biliverdin <=> 15,16-Dihydrobiliverdin. Biliverdin + Reduced ferredoxin <=> 15,16-Dihydrobiliverdin + Oxidized ferredoxin (R05818, EC 1.3.7.2). Catalysed by 15,16-dihydrobiliverdin:ferredoxin oxidoreductase: pebA (SYNW2020).
  15,16-Dihydrobiliverdin <=> (3Z)-Phycoerythrobilin. 15,16-Dihydrobiliverdin + Reduced ferredoxin <=> (3Z)-Phycoerythrobilin + Oxidized ferredoxin (R05819, EC 1.3.7.3). Catalysed by phycoerythrobilin:ferredoxin oxidoreductase: pebB (SYNW2021).
  Heme <=> Heme O. Heme + H2O + trans,trans-Farnesyl diphosphate <=> Heme O + Diphosphate (R07411, EC 2.5.1.141). Catalysed by heme o synthase: ctaB (SYNW1859).
  Heme O <=> Heme A. Heme O + H2O + 2 Acceptor <=> Heme A + 2 Reduced acceptor (R07412, EC 1.17.99.9). Catalysed by heme a synthase: SYNW1860.
  Heme <=> Biliverdin. Heme + 6 Reduced ferredoxin + 3 Oxygen + 6 H+ <=> Biliverdin + Fe2+ + CO + 6 Oxidized ferredoxin + 3 H2O (R11579, EC 1.14.15.20). Catalysed by heme oxygenase (biliverdin-producing, ferredoxin): ho1 (SYNW0171).
  3-Phospho-D-glycerate <=> 3-Phospho-D-glyceroyl phosphate. ATP + 3-Phospho-D-glycerate <=> ADP + 3-Phospho-D-glyceroyl phosphate (R01512, EC 2.7.2.3). Catalysed by phosphoglycerate kinase: pgk (SYNW2329).
  3-Phospho-D-glycerate <=> 3-Phosphonooxypyruvate. 3-Phospho-D-glycerate + NAD+ <=> 3-Phosphonooxypyruvate + NADH + H+ (R01513, EC 1.1.1.95). Catalysed by D-3-phosphoglycerate dehydrogenase / 2-oxoglutarate reductase: serA (SYNW0533).
  L-Serine <=> Pyruvate. L-Serine <=> Pyruvate + Ammonia (R00220, EC 4.3.1.19). Catalysed by threonine dehydratase: ilvA (SYNW1293).
  L-Cystathionine <=> L-Cysteine. L-Cystathionine + H2O <=> L-Cysteine + Ammonia + 2-Oxobutanoate (R01001, EC 4.4.1.1). Catalysed by cystathionine gamma-lyase: metB (SYNW0675).
  L-Homocysteine <=> L-Methionine. 5-Methyltetrahydrofolate + L-Homocysteine <=> Tetrahydrofolate + L-Methionine (R00946, EC 2.1.1.13). Catalysed by 5-methyltetrahydrofolate--homocysteine methyltransferase: metH (SYNW1238).
  2-(2'-Methylthio)ethylmalic acid <=> 3-(2'-Methylthio)ethylmalic acid (R08620, EC 4.2.1.170). Catalysed by 3-isopropylmalate/(R)-2-methylmalate dehydratase large subunit: leuC.
  2-Oxo-5-methylthiopentanoic acid <=> Homomethionine. 2-Oxo-5-methylthiopentanoic acid + L-Amino acid <=> Homomethionine + 2-Oxo acid (R08622, EC 2.6.1.-). Catalysed by branched-chain amino acid aminotransferase: ilvE.
  2-Phospho-D-glycerate <=> Phosphoenolpyruvate. 2-Phospho-D-glycerate <=> Phosphoenolpyruvate + H2O (R00658, EC 4.2.1.11). Catalysed by enolase 1/2/3: eno (SYNW2348).
  2-Phospho-D-glycerate <=> 3-Phospho-D-glycerate (R01518, EC 5.4.2.12). Catalysed by 2,3-bisphosphoglycerate-independent phosphoglycerate mutase: pgmI (SYNW0519).
  Ammonia <=> L-Glutamine. L-Glutamine + H2O <=> L-Glutamate + Ammonia (R00256, EC 3.5.1.2, 6.3.5.5). Catalysed by carbamoyl-phosphate synthase large subunit: carB; carbamoyl-phosphate synthase small subunit: carA; phosphoribosylformylglycinamidine synthase subunit PurQ / glutaminase: purQ (SYNW0793).
  L-Proline <=> (S)-1-Pyrroline-5-carboxylate. L-Proline + NAD+ <=> (S)-1-Pyrroline-5-carboxylate + NADH + H+ (R01248, EC 1.5.1.2). Catalysed by pyrroline-5-carboxylate reductase: proC (SYNW0662).
  L-Proline <=> (S)-1-Pyrroline-5-carboxylate. L-Proline + NADP+ <=> (S)-1-Pyrroline-5-carboxylate + NADPH + H+ (R01251, EC 1.5.1.2). Catalysed by pyrroline-5-carboxylate reductase: proC.
  ATP + Glycerol <=> ADP + sn-Glycerol 3-phosphate (R00847, EC 2.7.1.30). Catalysed by glycerol kinase: SYNW1953.
  Links D-Glyceraldehyde and D-Glycerate. D-Glyceraldehyde + NAD+ + H2O <=> D-Glycerate + NADH + H+ (R01752, EC 1.2.1.3). Catalysed by aldehyde dehydrogenase (NAD+): SYNW1956.
  Links Triacylglycerol and 1,2-Diacyl-sn-glycerol. Triacylglycerol + H2O <=> 1,2-Diacyl-sn-glycerol + Fatty acid (R02250, EC 3.1.1.3). Catalysed by triacylglycerol lipase: SYNW1484.
  Phosphatidate <=> CDP-diacylglycerol. CTP + Phosphatidate <=> Diphosphate + CDP-diacylglycerol (R01799, EC 2.7.7.41). Catalysed by phosphatidate cytidylyltransferase: SYNW0942.
  Phosphatidate <=> 1-Acyl-sn-glycerol 3-phosphate. Phosphatidate + CoA <=> 1-Acyl-sn-glycerol 3-phosphate + Acyl-CoA (R02241, EC 2.3.1.51). Catalysed by 1-acyl-sn-glycerol-3-phosphate acyltransferase: plsC (SYNW2250).
  1,2-Diacyl-sn-glycerol <=> Phosphatidate. ATP + 1,2-Diacyl-sn-glycerol <=> ADP + Phosphatidate (R02240, EC 2.7.1.107). Catalysed by diacylglycerol kinase (ATP): dgkA (SYNW2314).
  Links 1,2-Diacyl-sn-glycerol and Sulfoquinovosyldiacylglycerol. UDP-6-sulfoquinovose + 1,2-Diacyl-sn-glycerol <=> Sulfoquinovosyldiacylglycerol + UDP (R06867). Catalysed by sulfoquinovosyltransferase: sqdX (SYNW0051).
  ADP <=> ATP. ATP + NDP <=> ADP + Nucleoside triphosphate (R00331, EC 2.7.4.6). Catalysed by nucleoside-diphosphate kinase: SYNW2358.
  L-Glutamate 5-semialdehyde <=> L-Glutamyl 5-phosphate. L-Glutamate 5-semialdehyde + Orthophosphate + NADP+ <=> L-Glutamyl 5-phosphate + NADPH + H+ (R03313, EC 1.2.1.41). Catalysed by glutamate-5-semialdehyde dehydrogenase: proA (SYNW1486).
  N-Acetyl-L-glutamate 5-semialdehyde <=> N-Acetyl-L-glutamate 5-phosphate. N-Acetyl-L-glutamate 5-semialdehyde + Orthophosphate + NADP+ <=> N-Acetyl-L-glutamate 5-phosphate + NADPH + H+ (R03443, EC 1.2.1.38). Catalysed by N-acetyl-gamma-glutamyl-phosphate reductase: argC (SYNW1262).
  S-Adenosylmethioninamine + Putrescine <=> Spermidine. S-Adenosylmethioninamine + Putrescine <=> 5'-Methylthioadenosine + Spermidine (R01920, EC 2.5.1.16). Catalysed by spermidine synthase: speE (SYNW2421).
  sn-Glycerol 3-phosphate <=> Glycerone phosphate. sn-Glycerol 3-phosphate + FAD <=> Glycerone phosphate + FADH2 (R00848, EC 1.1.5.3). Catalysed by glycerol-3-phosphate dehydrogenase: SYNW1954.
  sn-Glycerol 3-phosphate <=> 1-Acyl-sn-glycerol 3-phosphate. Acyl phosphate + sn-Glycerol 3-phosphate <=> 1-Acyl-sn-glycerol 3-phosphate + Orthophosphate (R12241, EC 2.3.1.275). Catalysed by acyl phosphate:glycerol-3-phosphate acyltransferase: SYNW0577.
  D-Ribulose 5-phosphate <=> D-Xylulose 5-phosphate (R01529, EC 5.1.3.1). Catalysed by ribulose-phosphate 3-epimerase: rpe (SYNW1115).
  2-Polyprenyl-6-methoxyphenol <=> 2-Polyprenyl-6-methoxy-1,4-benzoquinone. 2-Polyprenyl-6-methoxyphenol + Oxygen <=> 2-Polyprenyl-6-methoxy-1,4-benzoquinone + H2O (R08773, EC 1.14.13.-). Catalysed by 2-octaprenyl-6-methoxyphenol hydroxylase: ubiH.
  D-Fructose 1,6-bisphosphate <=> Glycerone phosphate + D-Glyceraldehyde 3-phosphate (R01068, EC 4.1.2.13). Catalysed by fructose-bisphosphate aldolase, class II: cbbA (SYNW0791).
  D-Glyceraldehyde 3-phosphate <=> Glycerone phosphate (R01015, EC 5.3.1.1). Catalysed by triosephosphate isomerase (TIM): tpiA (SYNW0823).
  D-Glyceraldehyde 3-phosphate <=> 3-Phospho-D-glyceroyl phosphate. D-Glyceraldehyde 3-phosphate + Orthophosphate + NAD+ <=> 3-Phospho-D-glyceroyl phosphate + NADH + H+ (R01061, EC 1.2.1.59). Catalysed by glyceraldehyde-3-phosphate dehydrogenase (NAD(P)+) (phosphorylating): gap2 (SYNW0030).
  D-Glyceraldehyde 3-phosphate <=> 3-Phospho-D-glyceroyl phosphate. D-Glyceraldehyde 3-phosphate + Orthophosphate + NADP+ <=> 3-Phospho-D-glyceroyl phosphate + NADPH + H+ (R01063, EC 1.2.1.59). Catalysed by glyceraldehyde-3-phosphate dehydrogenase (NAD(P)+) (phosphorylating): gap2.
  D-Glyceraldehyde 3-phosphate + D-Fructose 6-phosphate <=> D-Erythrose 4-phosphate + D-Xylulose 5-phosphate. D-Fructose 6-phosphate + D-Glyceraldehyde 3-phosphate <=> D-Erythrose 4-phosphate + D-Xylulose 5-phosphate (R01067, EC 2.2.1.1). Catalysed by transketolase: tktA (SYNW0141).
  D-Glyceraldehyde 3-phosphate + Sedoheptulose 7-phosphate <=> D-Xylulose 5-phosphate + D-Ribose 5-phosphate. Sedoheptulose 7-phosphate + D-Glyceraldehyde 3-phosphate <=> D-Ribose 5-phosphate + D-Xylulose 5-phosphate (R01641, EC 2.2.1.1). Catalysed by transketolase: tktA.
  D-Ribose 5-phosphate <=> 5-Phospho-alpha-D-ribose 1-diphosphate. ATP + D-Ribose 5-phosphate <=> AMP + 5-Phospho-alpha-D-ribose 1-diphosphate (R01049, EC 2.7.6.1). Catalysed by ribose-phosphate pyrophosphokinase: kprS (SYNW0966).
  D-Ribose 5-phosphate <=> D-Ribulose 5-phosphate (R01056, EC 5.3.1.6). Catalysed by ribose 5-phosphate isomerase A: rpiA (SYNW0609).
  D-Glyceraldehyde 3-phosphate + Sedoheptulose 7-phosphate <=> D-Erythrose 4-phosphate + D-Fructose 6-phosphate. Sedoheptulose 7-phosphate + D-Glyceraldehyde 3-phosphate <=> D-Erythrose 4-phosphate + D-Fructose 6-phosphate (R08575, EC 2.2.1.2). Catalysed by transaldolase: tal (SYNW1759).
  D-Fructose 6-phosphate <=> D-Fructose 1,6-bisphosphate. D-Fructose 1,6-bisphosphate + H2O <=> D-Fructose 6-phosphate + Orthophosphate (R00762, EC 3.1.3.11). Catalysed by fructose-1,6-bisphosphatase II / sedoheptulose-1,7-bisphosphatase: glpX (SYNW1116).
  2-Oxoadipate <=> Glutaryl-CoA. 2-Oxoadipate + CoA + NAD+ <=> Glutaryl-CoA + CO2 + NADH + H+ (R01933, EC 1.2.1.-). Catalysed by dihydrolipoyl dehydrogenase: lpdA.
  Indole <=> L-Tryptophan. L-Serine + Indole <=> L-Tryptophan + H2O (R00674, EC 4.2.1.20). Catalysed by tryptophan synthase alpha chain: trpA; tryptophan synthase beta chain: trpB.
  S-Adenosyl-L-methionine <=> S-Adenosylmethioninamine. S-Adenosyl-L-methionine + H+ <=> S-Adenosylmethioninamine + CO2 (R00178, EC 4.1.1.50). Catalysed by S-adenosylmethionine decarboxylase: SYNW2050.
  L-Arginine <=> Agmatine. L-Arginine <=> Agmatine + CO2 (R00566, EC 4.1.1.19). Catalysed by arginine decarboxylase: SYNW2359.
  Agmatine <=> Putrescine. Agmatine + H2O <=> Putrescine + Urea (R01157, EC 3.5.3.11). Catalysed by agmatinase: SYNW1412, SYNW2422.
  Isocitrate <=> Oxalosuccinate. Isocitrate + NADP+ <=> Oxalosuccinate + NADPH + H+ (R01899, EC 1.1.1.42). Catalysed by isocitrate dehydrogenase: icd (SYNW0166).
  Oxalosuccinate <=> 2-Oxoglutarate. Oxalosuccinate <=> 2-Oxoglutarate + CO2 (R00268, EC 1.1.1.42). Catalysed by isocitrate dehydrogenase: icd.
  (S)-Malate <=> Oxaloacetate. (S)-Malate + Quinone <=> Oxaloacetate + Hydroquinone (R00361, EC 1.1.5.4). Catalysed by malate dehydrogenase (quinone): mqo (SYNW1686).
  (S)-Malate <=> Fumarate. (S)-Malate <=> Fumarate + H2O (R01082, EC 4.2.1.2). Catalysed by fumarate hydratase, class II: fumC (SYNW0637).
  D-Glucose 1-phosphate <=> alpha-D-Glucose 6-phosphate (R00959, EC 5.4.2.2). Catalysed by phosphoglucomutase: pgm (SYNW2154).
  alpha-D-Glucose 6-phosphate <=> beta-D-Glucose 6-phosphate (R02739, EC 5.3.1.9). Catalysed by glucose-6-phosphate isomerase: pgi (SYNW1256).
  beta-D-Glucose 6-phosphate <=> D-Glucono-1,5-lactone 6-phosphate. beta-D-Glucose 6-phosphate + NADP+ <=> D-Glucono-1,5-lactone 6-phosphate + NADPH + H+ (R02736, EC 1.1.1.363, 1.1.1.49). Catalysed by glucose-6-phosphate 1-dehydrogenase: zwf (SYNW0750).
  D-Glucono-1,5-lactone 6-phosphate <=> 6-Phospho-D-gluconate. D-Glucono-1,5-lactone 6-phosphate + H2O <=> 6-Phospho-D-gluconate (R02035, EC 3.1.1.31). Catalysed by 6-phosphogluconolactonase: SYNW1120.
  6-Phospho-D-gluconate <=> D-Ribulose 5-phosphate. 6-Phospho-D-gluconate + NADP+ <=> D-Ribulose 5-phosphate + CO2 + NADPH + H+ (R01528, EC 1.1.1.44). Catalysed by 6-phosphogluconate dehydrogenase: gnd (SYNW1119).
  6-Phospho-D-gluconate <=> D-Ribulose 5-phosphate. 6-Phospho-D-gluconate + NAD+ <=> D-Ribulose 5-phosphate + CO2 + NADH + H+ (R10221, EC 1.1.1.343). Catalysed by 6-phosphogluconate dehydrogenase: gnd.
  beta-D-Glucose 6-phosphate <=> D-Glucono-1,5-lactone 6-phosphate. beta-D-Glucose 6-phosphate + NAD+ <=> D-Glucono-1,5-lactone 6-phosphate + NADH + H+ (R10907, EC 1.1.1.363). Catalysed by glucose-6-phosphate 1-dehydrogenase: zwf.
  alpha-D-Glucose 6-phosphate <=> beta-D-Fructose 6-phosphate (R02740, EC 5.3.1.9). Catalysed by glucose-6-phosphate isomerase: pgi.
  alpha-D-Glucose 6-phosphate <=> D-Fructose 6-phosphate (R13199, EC 5.3.1.9). Catalysed by glucose-6-phosphate isomerase: pgi.
  D-Glucose 1-phosphate <=> D-Glucose 6-phosphate (R08639, EC 5.4.2.2). Catalysed by phosphoglucomutase: pgm.
  D-Glucose 6-phosphate <=> D-Glucose. ATP + D-Glucose <=> ADP + D-Glucose 6-phosphate (R00299, EC 2.7.1.2). Catalysed by glucokinase: SYNW1480; glucokinase: SYNW1487.
  D-Glucose 6-phosphate <=> D-Fructose 6-phosphate (R00771, EC 5.3.1.9). Catalysed by glucose-6-phosphate isomerase: pgi.
  1D-myo-Inositol 3-phosphate <=> myo-Inositol. 1D-myo-Inositol 3-phosphate + H2O <=> myo-Inositol + Orthophosphate (R01187, EC 3.1.3.25). Catalysed by myo-inositol-1(or 4)-monophosphatase: SYNW1275, SYNW2186.
  Starch <=> D-Glucose 1-phosphate. Starch + Orthophosphate <=> Amylose + D-Glucose 1-phosphate (R02111, EC 2.4.1.1). Catalysed by glycogen phosphorylase: SYNW0156; 4-alpha-glucanotransferase: malQ (SYNW0962).
  Starch <=> Maltose + Dextrin. Starch <=> Dextrin + Maltose (R02112, EC 3.2.1.1, 3.2.1.133). Catalysed by cyclomaltodextrinase / maltogenic alpha-amylase / neopullulanase: SYNW1952; maltose alpha-D-glucosyltransferase / alpha-amylase: SYNW1955.
  Maltodextrin <=> Maltose. Maltodextrin + H2O <=> Maltose (R11262, EC 3.2.1.1, 3.2.1.133). Catalysed by cyclomaltodextrinase / maltogenic alpha-amylase / neopullulanase: SYNW1952; maltose alpha-D-glucosyltransferase / alpha-amylase: SYNW1955.
  L-Homoserine <=> O-Succinyl-L-homoserine. Succinyl-CoA + L-Homoserine <=> CoA + O-Succinyl-L-homoserine (R01777, EC 2.3.1.46). Catalysed by homoserine O-succinyltransferase/O-acetyltransferase: metA (SYNW0850).
  O-Succinyl-L-homoserine <=> Succinate + L-Cystathionine. O-Succinyl-L-homoserine + L-Cysteine <=> L-Cystathionine + Succinate (R03260, EC 2.5.1.48). Catalysed by cystathionine gamma-synthase: SYNW0674.
  Succinate <=> Fumarate. Quinone + Succinate <=> Hydroquinone + Fumarate (R02164, EC 1.3.5.1). Catalysed by succinate dehydrogenase flavoprotein subunit: sdhA (SYNW0591); succinate dehydrogenase iron-sulfur subunit: SYNW0590; succinate dehydrogenase cytochrome b subunit: SYNW0592.
  L-Threonine <=> 2-Oxobutanoate. L-Threonine <=> 2-Oxobutanoate + Ammonia (R00996, EC 4.3.1.19). Catalysed by threonine dehydratase: ilvA.
  (2'S)-Deoxymyxol 2'-alpha-L-fucoside <=> (3R,2'S)-Myxol 2'-alpha-L-fucoside (R07556, EC 1.14.13.-). Catalysed by beta-carotene hydroxylase: crtR.
  (3R,2'S)-Myxol 2'-alpha-L-fucoside <=> (3S,2'S)-4-Ketomyxol 2'-alpha-L-fucoside. (3R,2'S)-Myxol 2'-alpha-L-fucoside + 2 Reduced acceptor + 2 Oxygen <=> (3S,2'S)-4-Ketomyxol 2'-alpha-L-fucoside + 2 Acceptor + 3 H2O (R07557, EC 1.14.99.64). Catalysed by beta-carotene/zeaxanthin 4-ketolase: SYNW1368.
  Geranyl diphosphate <=> all-trans-Nonaprenyl diphosphate. Geranyl diphosphate + 7 Isopentenyl diphosphate <=> all-trans-Nonaprenyl diphosphate + 7 Diphosphate (R09250, EC 2.5.1.84). Catalysed by all-trans-nonaprenyl-diphosphate synthase: sds.
  Links Echinenone and 3'-Hydroxyechinenone. Echinenone + 2 Reduced ferredoxin + H+ + Oxygen <=> 3'-Hydroxyechinenone + 2 Oxidized ferredoxin + H2O (R07561, EC 1.14.13.-). Catalysed by beta-carotene hydroxylase: crtR.
  Links 3'-Hydroxyechinenone and Phoenicoxanthin. 3'-Hydroxyechinenone + 2 Reduced acceptor + 2 Oxygen <=> Phoenicoxanthin + 2 Acceptor + 3 H2O (R07566, EC 1.14.99.64). Catalysed by beta-carotene/zeaxanthin 4-ketolase: SYNW1368.
  Adonixanthin <=> Astaxanthin. Adonixanthin + 2 Reduced acceptor + 2 Oxygen <=> Astaxanthin + 2 Acceptor + 3 H2O (R07573, EC 1.14.99.64). Catalysed by beta-carotene/zeaxanthin 4-ketolase: SYNW1368.
  3-Hydroxyechinenone <=> Phoenicoxanthin. 3-Hydroxyechinenone + 2 Reduced acceptor + 2 Oxygen <=> Phoenicoxanthin + 2 Acceptor + 3 H2O (R07567, EC 1.14.99.63). Catalysed by beta-carotene/zeaxanthin 4-ketolase: SYNW1368.
  Zeaxanthin <=> Adonixanthin. Zeaxanthin + 2 Reduced acceptor + 2 Oxygen <=> Adonixanthin + 2 Acceptor + 3 H2O (R07571, EC 1.14.99.64). Catalysed by beta-carotene/zeaxanthin 4-ketolase: SYNW1368.
  Links beta-Cryptoxanthin and 3'-Hydroxyechinenone. beta-Cryptoxanthin + 2 Reduced acceptor + 2 Oxygen <=> 3'-Hydroxyechinenone + 2 Acceptor + 3 H2O (R07564, EC 1.14.99.63). Catalysed by beta-carotene/zeaxanthin 4-ketolase: SYNW1368.
  beta-Cryptoxanthin <=> 3-Hydroxyechinenone. beta-Cryptoxanthin + 2 Reduced acceptor + 2 Oxygen <=> 3-Hydroxyechinenone + 2 Acceptor + 3 H2O (R07565, EC 1.14.99.64). Catalysed by beta-carotene/zeaxanthin 4-ketolase: SYNW1368.
  Penicillin <=> Penicilloic acid. Penicillin + H2O <=> Penicilloic acid (R06363, EC 3.5.2.6). Catalysed by beta-lactamase class A: SYNW0718.
  Fe-coproporphyrin III <=> Coproporphyrin III. Fe-coproporphyrin III + 2 H+ <=> Coproporphyrin III + Fe2+ (R11329, EC 4.99.1.9). Catalysed by protoporphyrin/coproporphyrin ferrochelatase: hemH.
  Aminofructose 6-phosphate <=> Iminoerythrose 4-phosphate. Aminofructose 6-phosphate + D-Ribose 5-phosphate <=> Iminoerythrose 4-phosphate + Sedoheptulose 7-phosphate (R06590, EC 2.2.1.1). Catalysed by transketolase: tktA.
  AMP <=> ADP. ATP + AMP <=> 2 ADP (R00127, EC 2.7.4.3). Catalysed by adenylate kinase: adk (SYNW2086).
  IMP <=> 1-(5'-Phosphoribosyl)-5-formamido-4-imidazolecarboxamide. IMP + H2O <=> 1-(5'-Phosphoribosyl)-5-formamido-4-imidazolecarboxamide (R01127, EC 3.5.4.10). Catalysed by phosphoribosylaminoimidazolecarboxamide formyltransferase / IMP cyclohydrolase: purH (SYNW0249).
  IMP <=> Xanthosine 5'-phosphate. IMP + NAD+ + H2O <=> Xanthosine 5'-phosphate + NADH + H+ (R01130, EC 1.1.1.205). Catalysed by IMP dehydrogenase: guaB (SYNW0725).
  Xanthosine 5'-phosphate <=> Xanthine. Xanthosine 5'-phosphate + Diphosphate <=> Xanthine + 5-Phospho-alpha-D-ribose 1-diphosphate (R02142, EC 2.4.2.22). Catalysed by xanthine phosphoribosyltransferase: SYNW1813.
  Xanthosine 5'-phosphate <=> Xanthosine. Xanthosine 5'-phosphate + H2O <=> Xanthosine + Orthophosphate (R02719, EC 3.1.3.5). Catalysed by 5'/3'-nucleotidase: surE (SYNW1601); 5'-nucleotidase / UDP-sugar diphosphatase: SYNW2390.
  L-Asparagine <=> L-Aspartate. L-Asparagine + H2O <=> L-Aspartate + Ammonia (R00485, EC 3.5.1.1). Catalysed by L-asparaginase: SYNW0834, yccC (SYNW2317).
  Sulfate <=> Adenylyl sulfate. ATP + Sulfate <=> Diphosphate + Adenylyl sulfate (R00529, EC 2.7.7.4). Catalysed by sulfate adenylyltransferase: cysD (SYNW0304).
  L-Asparagine <=> L-Aspartate. ATP + L-Aspartate + L-Glutamine + H2O <=> AMP + Diphosphate + L-Asparagine + L-Glutamate (R00578, EC 6.3.5.4). Catalysed by asparagine synthase (glutamine-hydrolysing): asnB (SYNW2453).
  5-Phosphoribosylamine <=> 5-Phospho-alpha-D-ribose 1-diphosphate. 5-Phosphoribosylamine + Diphosphate + L-Glutamate <=> L-Glutamine + 5-Phospho-alpha-D-ribose 1-diphosphate + H2O (R01072, EC 2.4.2.14). Catalysed by amidophosphoribosyltransferase: purF (SYNW0004).
  L-Leucine <=> 4-Methyl-2-oxopentanoate. L-Leucine + H2O + NAD+ <=> 4-Methyl-2-oxopentanoate + Ammonia + NADH + H+ (R01088, EC 1.4.1.9). Catalysed by leucine dehydrogenase: SYNW0232.
  L-Leucine <=> 4-Methyl-2-oxopentanoate. L-Leucine + 2-Oxoglutarate <=> 4-Methyl-2-oxopentanoate + L-Glutamate (R01090, EC 2.6.1.42). Catalysed by branched-chain amino acid aminotransferase: ilvE.
  beta-D-Glucose <=> beta-D-Glucose 6-phosphate. ATP + beta-D-Glucose <=> ADP + beta-D-Glucose 6-phosphate (R01600, EC 2.7.1.2). Catalysed by glucokinase: SYNW1480; glucokinase: SYNW1487.
  alpha-D-Glucose <=> alpha-D-Glucose 6-phosphate. ATP + alpha-D-Glucose <=> ADP + alpha-D-Glucose 6-phosphate (R01786, EC 2.7.1.2). Catalysed by glucokinase: SYNW1480; glucokinase: SYNW1487.
  N-Acetylornithine <=> N-Acetyl-L-glutamate 5-semialdehyde. N-Acetylornithine + 2-Oxoglutarate <=> N-Acetyl-L-glutamate 5-semialdehyde + L-Glutamate (R02283, EC 2.6.1.11). Catalysed by acetylornithine/N-succinyldiaminopimelate aminotransferase: argD (SYNW1634).
  Prunasin <=> Mandelonitrile. Prunasin + H2O <=> Mandelonitrile + D-Glucose (R02558, EC 3.2.1.21). Catalysed by beta-glucosidase: SYNW2208.
  Prunasin <=> Amygdalin. Prunasin + D-Glucose <=> Amygdalin + H2O (R02985, EC 3.2.1.21). Catalysed by beta-glucosidase: SYNW2208.
  5-Phosphoribosylamine <=> 5'-Phosphoribosylglycinamide. ATP + 5-Phosphoribosylamine + Glycine <=> ADP + Orthophosphate + 5'-Phosphoribosylglycinamide (R04144, EC 6.3.4.13). Catalysed by phosphoribosylamine---glycine ligase: purD (SYNW0552).
  5'-Phosphoribosylglycinamide <=> 5'-Phosphoribosyl-N-formylglycinamide. 10-Formyltetrahydrofolate + 5'-Phosphoribosylglycinamide <=> Tetrahydrofolate + 5'-Phosphoribosyl-N-formylglycinamide (R04325, EC 2.1.2.2). Catalysed by phosphoribosylglycinamide formyltransferase 1: purN (SYNW1261).
  5'-Phosphoribosyl-N-formylglycinamide <=> 2-(Formamido)-N1-(5'-phosphoribosyl)acetamidine. ATP + 5'-Phosphoribosyl-N-formylglycinamide + L-Glutamine + H2O <=> ADP + Orthophosphate + 2-(Formamido)-N1-(5'-phosphoribosyl)acetamidine + L-Glutamate (R04463, EC 6.3.5.3). Catalysed by phosphoribosylformylglycinamidine synthase subunit PurS: SYNW0794; phosphoribosylformylglycinamidine synthase subunit PurQ / glutaminase: purQ; phosphoribosylformylglycinamidine synthase subunit PurL: purL (SYNW0003).
  2-(Formamido)-N1-(5'-phosphoribosyl)acetamidine <=> Aminoimidazole ribotide. ATP + 2-(Formamido)-N1-(5'-phosphoribosyl)acetamidine <=> ADP + Orthophosphate + Aminoimidazole ribotide (R04208, EC 6.3.3.1). Catalysed by phosphoribosylformylglycinamidine cyclo-ligase: purM (SYNW2029).
  Aminoimidazole ribotide <=> 5-Carboxyamino-1-(5-phospho-D-ribosyl)imidazole. ATP + Aminoimidazole ribotide + HCO3- <=> ADP + Orthophosphate + 5-Carboxyamino-1-(5-phospho-D-ribosyl)imidazole (R07404, EC 6.3.4.18). Catalysed by 5-(carboxyamino)imidazole ribonucleotide synthase: purK (SYNW1308).
  5-Carboxyamino-1-(5-phospho-D-ribosyl)imidazole <=> 1-(5-Phospho-D-ribosyl)-5-amino-4-imidazolecarboxylate (R07405, EC 5.4.99.18). Catalysed by 5-(carboxyamino)imidazole ribonucleotide mutase: purE (SYNW2285).
  1-(5-Phospho-D-ribosyl)-5-amino-4-imidazolecarboxylate <=> 1-(5'-Phosphoribosyl)-5-amino-4-(N-succinocarboxamide)-imidazole. ATP + 1-(5-Phospho-D-ribosyl)-5-amino-4-imidazolecarboxylate + L-Aspartate <=> ADP + Orthophosphate + 1-(5'-Phosphoribosyl)-5-amino-4-(N-succinocarboxamide)-imidazole (R04591, EC 6.3.2.6). Catalysed by phosphoribosylaminoimidazole-succinocarboxamide synthase: purC (SYNW0554).
  1-(5'-Phosphoribosyl)-5-amino-4-(N-succinocarboxamide)-imidazole <=> 1-(5'-Phosphoribosyl)-5-amino-4-imidazolecarboxamide. 1-(5'-Phosphoribosyl)-5-amino-4-(N-succinocarboxamide)-imidazole <=> Fumarate + 1-(5'-Phosphoribosyl)-5-amino-4-imidazolecarboxamide (R04559, EC 4.3.2.2). Catalysed by adenylosuccinate lyase: purB (SYNW0405).
  1-(5'-Phosphoribosyl)-5-amino-4-imidazolecarboxamide <=> 1-(5'-Phosphoribosyl)-5-formamido-4-imidazolecarboxamide. 10-Formyltetrahydrofolate + 1-(5'-Phosphoribosyl)-5-amino-4-imidazolecarboxamide <=> Tetrahydrofolate + 1-(5'-Phosphoribosyl)-5-formamido-4-imidazolecarboxamide (R04560, EC 2.1.2.3). Catalysed by phosphoribosylaminoimidazolecarboxamide formyltransferase / IMP cyclohydrolase: purH.
  5'-Phosphoribosylglycinamide <=> 5'-Phosphoribosyl-N-formylglycinamide. Formate + ATP + 5'-Phosphoribosylglycinamide <=> ADP + Orthophosphate + 5'-Phosphoribosyl-N-formylglycinamide (R06974, EC 6.3.1.21). Catalysed by phosphoribosylglycinamide formyltransferase 2: purT (SYNW2519).
  Divinyl chlorophyllide a <=> Chlorophyllide. Divinyl chlorophyllide a + NADPH + H+ <=> Chlorophyllide + NADP+ (R06272, EC 1.3.1.75). Catalysed by divinyl chlorophyllide a 8-vinyl-reductase: SYNW0963.
  Chlorophyllide <=> Protochlorophyllide. Chlorophyllide + NADP+ <=> Protochlorophyllide + NADPH + H+ (R03845, EC 1.3.1.33). Catalysed by protochlorophyllide reductase: pcr (SYNW1129), pcr (SYNW1726), SYNW2400.
  Protochlorophyllide <=> Divinylprotochlorophyllide. Divinylprotochlorophyllide + NADPH + H+ <=> Protochlorophyllide + NADP+ (R06896, EC 1.3.1.75). Catalysed by divinyl chlorophyllide a 8-vinyl-reductase: SYNW0963.
  Chlorophyllide <=> Protochlorophyllide. Chlorophyllide + Oxidized ferredoxin + 2 ADP + 2 Orthophosphate <=> Protochlorophyllide + Reduced ferredoxin + 2 ATP + 2 H2O (R06282, EC 1.3.7.7). Catalysed by light-independent protochlorophyllide reductase subunit L: chlL (SYNW1725); light-independent protochlorophyllide reductase subunit N: chlN (SYNW1723); light-independent protochlorophyllide reductase subunit B: chlB (SYNW1724).
  Chlorophyllide <=> Chlorophyll a. Chlorophyllide + Phytyl diphosphate <=> Chlorophyll a + Diphosphate (R06284, EC 2.5.1.62). Catalysed by chlorophyll/bacteriochlorophyll a synthase: chlG (SYNW1677).
  Chlorophyllide b <=> Chlorophyll b. Chlorophyllide b + Phytyl diphosphate <=> Chlorophyll b + Diphosphate (R09067, EC 2.5.1.62). Catalysed by chlorophyll/bacteriochlorophyll a synthase: chlG.
  Bacteriochlorophyllide a <=> Geranylgeranyl bacteriochlorophyllide a. Geranylgeranyl diphosphate + Bacteriochlorophyllide a <=> Geranylgeranyl bacteriochlorophyllide a + Diphosphate (R11514, EC 2.5.1.133). Catalysed by chlorophyll/bacteriochlorophyll a synthase: chlG.
  Divinyl chlorophyllide a <=> Divinylprotochlorophyllide. Divinyl chlorophyllide a + NADP+ <=> Divinylprotochlorophyllide + NADPH + H+ (R06286, EC 1.3.1.33). Catalysed by protochlorophyllide reductase: pcr, SYNW2400.
  Bacteriochlorophyll a <=> Geranylgeranyl bacteriochlorophyllide a. Bacteriochlorophyll a + 3 NADP+ <=> Geranylgeranyl bacteriochlorophyllide a + 3 NADPH + 3 H+ (R11226, EC 1.3.1.111). Catalysed by geranylgeranyl diphosphate/geranylgeranyl-bacteriochlorophyllide a reductase: chlP.
  UDP-glucose <=> D-Glucose 1-phosphate. UTP + D-Glucose 1-phosphate <=> Diphosphate + UDP-glucose (R00289, EC 2.7.7.9). Catalysed by UTP---glucose-1-phosphate uridylyltransferase: SYNW2266.
  D-Fructose <=> D-Fructose 6-phosphate. ATP + D-Fructose <=> ADP + D-Fructose 6-phosphate (R00760, EC 2.7.1.4). Catalysed by fructokinase: SYNW0117.
  UDP-glucose <=> Sucrose 6'-phosphate. UDP-glucose + D-Fructose 6-phosphate <=> UDP + Sucrose 6'-phosphate (R00766, EC 2.4.1.14). Catalysed by sucrose-phosphate synthase: sps (SYNW2520).
  Links UDP-glucose and UDP-6-sulfoquinovose. UDP-glucose + Sulfite <=> UDP-6-sulfoquinovose + H2O (R05775, EC 3.13.1.1). Catalysed by UDP-sulfoquinovose synthase: sqdB (SYNW0052).
  Prephytoene diphosphate <=> all-trans-Phytoene + Diphosphate (R07270, EC 2.5.1.32). Catalysed by 15-cis-phytoene synthase: crtB.
  Enzyme N6-(dihydrolipoyl)lysine + NAD+ <=> Enzyme N6-(lipoyl)lysine + NADH + H+ (R07618, EC 1.8.1.4). Catalysed by dihydrolipoyl dehydrogenase: lpdA.

This pathway is Biosynthesis of secondary metabolites - Parasynechococcus marenigrum.
KEGG pathway syw01110
